Cardiolipin Biosynthesis CL(20:2(11Z,14Z)/18:0/20:5(5Z,8Z,11Z,14Z,17Z)/22:5(7Z,10Z,13Z,16Z,19Z)) (SMP0238303)

Organism: Homo sapiens
Category: Metabolite Pathway / Metabolic

Description
Cardiolipin (CL) is an important component of the inner mitochondrial membrane where it constitutes about 20% of the total lipid composition. It is essential for the optimal function of numerous enzymes that are involved in mitochondrial energy metabolism (Wikipedia). Cardiolipin biosynthesis occurs mainly in the mitochondria, but there also exists an alternative synthesis route for CDP-diacylglycerol that takes place in the endoplasmic reticulum. This second route may supplement this pathway. All membrane-localized enzymes are coloured dark green in the image. First, dihydroxyacetone phosphate (or glycerone phosphate) from glycolysis is used by the cytosolic enzyme glycerol-3-phosphate dehydrogenase [NAD(+)] to synthesize sn-glycerol 3-phosphate. Second, the mitochondrial outer membrane enzyme glycerol-3-phosphate acyltransferase esterifies an acyl-group to the sn-1 position of sn-glycerol 3-phosphate to form 1-acyl-sn-glycerol 3-phosphate (lysophosphatidic acid or LPA). Third, the enzyme 1-acyl-sn-glycerol-3-phosphate acyltransferase converts LPA into phosphatidic acid (PA or 1,2-diacyl-sn-glycerol 3-phosphate) by esterifying an acyl-group to the sn-2 position of the glycerol backbone. PA is then transferred to the inner mitochondrial membrane to continue cardiolipin synthesis. Fourth, magnesium-dependent phosphatidate cytidylyltransferase catalyzes the conversion of PA into CDP-diacylglycerol. Fifth, CDP-diacylglycerol--glycerol-3-phosphate 3-phosphatidyltransferase synthesizes phosphatidylglycerophosphate (PGP). Sixth, phosphatidylglycerophosphatase and protein-tyrosine phosphatase dephosphorylates PGP to form phosphatidylglycerol (PG). Last, cardiolipin synthase catalyzes the synthesis of cardiolipin by transferring a phosphatidyl group from a second CDP-diacylglycerol to PG. It requires a divalent metal cation cofactor.

Proteins
Glycerol-3-phosphate dehydrogenase [NAD(+)], cytoplasmic (GPD1, P21695); 1-Acyl-sn-glycerol-3-phosphate acyltransferase epsilon (AGPAT5, Q9NUQ2); Phosphatidate cytidylyltransferase 2 (CDS2, O95674); CDP-diacylglycerol--glycerol-3-phosphate 3-phosphatidyltransferase, mitochondrial (PGS1, Q32NB8); Phosphatidylglycerophosphatase and protein-tyrosine phosphatase 1 (PTPMT1, Q8WUK0); Cardiolipin synthase (CRLS1, Q9UJA2); Glycerol-3-phosphate acyltransferase

Genes in the diagram
GPAM

Metabolites
Coenzyme A; Cytidine monophosphate; Cytidine triphosphate; Dihydroxyacetone phosphate; Eicosadienoyl-CoA; Glycerol 3-phosphate; Hydrogen Ion; LysoPA(20:2(11Z,14Z)/0:0); NAD; NADH; PA(20:2(11Z,14Z)/18:0); PG(16:0/16:0); Phosphate; Pyrophosphate; Stearoyl-CoA; Water

Reactions among these elements
1. Dihydroxyacetone phosphate + NADH => Glycerol 3-phosphate + NAD; catalysed by Glycerol-3-phosphate dehydrogenase [NAD(+)], cytoplasmic (GPD1)
2. Eicosadienoyl-CoA + Glycerol 3-phosphate => Coenzyme A + LysoPA(20:2(11Z,14Z)/0:0); catalysed by Glycerol-3-phosphate acyltransferase (GPAM)

References
PMID 16678169, PMID 21173190, PMID 22409430, PMID 18238778, PMID 16460752, PMID 24549054, PMID 7772607, PMID 14702039, PMID 17974005